AGORA2 Enterococcus mundtii CRL35: Glycolysis/gluconeogenesis
Organism: Enterococcus mundtii CRL35
28 reactions and 36 genes.

reaction | equation | compartment | EC | gene rule | PMID
6-phospho-beta-glucosidase | H2O + Salicin 6-phosphate -> 2-(Hydroxymethyl)phenol + D-Glucose 6-phosphate | cytosol | 3.2.1.86 | AK89_RS10855 or AK89_RS06790 or AK89_RS09820 or AK89_RS01840 or AK89_RS10685 or AK89_RS01845 or AK89_RS00240 | -
alpha-D-Glucose 6-phosphate ketol-isomerase | D-Glucose 6-phosphate <-> beta-D-glucose 6-phosphate | cytosol | 5.3.1.9 | AK89_RS02995 | -
beta-D-Glucose 6-phosphate ketol-isomerase | beta-D-glucose 6-phosphate <-> D-Fructose 6-phosphate | cytosol | 5.3.1.9 | AK89_RS02995 | -
Phosphofructokinase | ATP + D-Fructose 6-phosphate -> ADP + D-Fructose 1,6-bisphosphate + H+ | cytosol | 2.7.1.11 | AK89_RS02505 or AK89_RS04845 | -
Fructose-Bisphosphate Aldolase | D-Fructose 1,6-bisphosphate <-> Dihydroxyacetone phosphate + Glyceraldehyde 3-phosphate | cytosol | 4.1.2.13 | AK89_RS10735 or AK89_RS07415 | -
Triose-Phosphate Isomerase | Dihydroxyacetone phosphate <-> Glyceraldehyde 3-phosphate | cytosol | 5.3.1.1 | AK89_RS02235 | -
Glyceraldehyde-3-Phosphate Dehydrogenase | Glyceraldehyde 3-phosphate + NAD+ + phosphate <-> 3-Phospho-D-glyceroyl phosphate + H+ + NADH | cytosol | 1.2.1.12, 1.2.1.59 | AK89_RS02245 | -
Phosphoglycerate Kinase | 3-Phospho-D-glycerate + ATP <-> 3-Phospho-D-glyceroyl phosphate + ADP | cytosol | 2.7.2.3 | AK89_RS02240 | -
Fructose-Bisphosphatase | D-Fructose 1,6-bisphosphate + H2O -> D-Fructose 6-phosphate + phosphate | cytosol | 3.1.3.11 | AK89_RS02365 | -
Glucose-6-Phosphate Isomerase | D-Glucose 6-phosphate <-> D-Fructose 6-phosphate | cytosol | 5.3.1.9 | AK89_RS02995 | -
phosphoglucomutase | beta D-Glucose 1-phosphate <-> beta-D-glucose 6-phosphate | cytosol | 5.4.2.2 | AK89_RS00100 or AK89_RS09655 or AK89_RS07495 or AK89_RS11240 | -
Phosphoglucomutase | D-Glucose 1-phosphate <-> D-Glucose 6-phosphate | cytosol | 5.4.2.2, 5.4.2.5, 5.4.2.8 | AK89_RS01830 | -
Salicin 6 phosphate glucohydrolase | H2O + Salicin 6-phosphate -> 2-(Hydroxymethyl)phenol + beta-D-glucose 6-phosphate | cytosol | 3.2.1.86 | AK89_RS01840 or AK89_RS10685 or AK89_RS01845 or AK89_RS00240 or AK89_RS10855 or AK89_RS06790 or AK89_RS09820 | -
Arbutin 6-phosphate glucohydrolase | Arbutin 6-phosphate + H2O -> D-Glucose 6-phosphate + Hydroquinone | cytosol | 3.2.1.86 | AK89_RS10685 or AK89_RS01840 or AK89_RS00240 or AK89_RS01845 or AK89_RS10855 or AK89_RS06790 or AK89_RS09820 | -
Arbutin 6-phosphate glucohydrolase | Arbutin 6-phosphate + H2O -> beta-D-glucose 6-phosphate + Hydroquinone | cytosol | 3.2.1.86 | AK89_RS06790 or AK89_RS10855 or AK89_RS09820 or AK89_RS10685 or AK89_RS01840 or AK89_RS00240 or AK89_RS01845 | -
alcohol dehydrogenase (ethanol) | Ethanol + NAD+ <-> Acetaldehyde + H+ + NADH | cytosol | 1.1.1.1, 1.1.1.71 | AK89_RS07765 or AK89_RS01330 | -
6-phospho-beta-glucosidase | 6-Phospho-beta-D-glucosyl-(1,4)-D-glucose + H2O -> D-Glucose 6-phosphate + D-glucose | cytosol | 3.2.1.86 | AK89_RS01845 or AK89_RS00240 or AK89_RS01840 or AK89_RS10685 or AK89_RS09820 or AK89_RS10855 or AK89_RS06790 | -
aldose 1-epimerase (glucose), reversible | beta D-glucose <-> D-glucose | cytosol | 5.1.3.3 | AK89_RS12030 or AK89_RS11245 | -
Hexokinase (D-Glucose:ATP) | ATP + D-glucose -> ADP + D-Glucose 6-phosphate + H+ | cytosol | 2.7.1.1, 2.7.1.2 | AK89_RS02790 | -
Enolase | D-Glycerate 2-phosphate <-> H2O + Phosphoenolpyruvate | cytosol | 4.2.1.11 | AK89_RS02230 | -
Pyruvate Kinase | ADP + H+ + Phosphoenolpyruvate -> ATP + Pyruvate | cytosol | 2.7.1.40 | AK89_RS04840 | -
L-Lactate Dehydrogenase | L-lactate + NAD+ <-> H+ + NADH + Pyruvate | cytosol | 1.1.1.27 | AK89_RS04500 or AK89_RS05445 | -
fructose-1-phosphate kinase | ATP + D-Fructose 1-phosphate -> ADP + D-Fructose 1,6-bisphosphate + H+ | cytosol | 2.7.1.56 | (AK89_RS09500 or AK89_RS10910) and AK89_RS10910 | -
ATPD-glucose 6-phosphotransferase | ATP + beta D-glucose -> ADP + beta-D-glucose 6-phosphate + H+ | cytosol | 2.7.1.1 | AK89_RS02790 | -
pyruvate dehydrogenase (dihydrolipoamide) reversible | S-Acetyldihydrolipoamide + CoA <-> Acetyl-CoA + dihydrolipoamide | cytosol | 2.3.1.12 | AK89_RS08475 | -
pyruvate dehydrogenase (dihydrolipoamide dehydrogenase) | dihydrolipoamide + NAD+ -> H+ + lipoamide + NADH | cytosol | 1.8.1.4 | AK89_RS08470 | -
Phosphofructokinase | ATP + D-Tagatose 6-phosphate -> ADP + H+ + D-Tagatose 1,6-biphosphate | cytosol | 2.7.1.11 | ((AK89_RS10910 or AK89_RS09500) and AK89_RS10910) or (AK89_RS04845 or AK89_RS02505) | -
Phosphoglycerate Mutase | D-Glycerate 2-phosphate <-> 3-Phospho-D-glycerate | cytosol | 5.4.2.1, 5.4.2.11, 5.4.2.12 | AK89_RS08925 or AK89_RS00045 | -

Genes: AK89_RS10855, AK89_RS06790, AK89_RS09820, AK89_RS01840, AK89_RS10685, AK89_RS01845, AK89_RS00240, AK89_RS07765, AK89_RS01330, AK89_RS02230, AK89_RS10735, AK89_RS07415, AK89_RS02365, AK89_RS09500, AK89_RS10910, AK89_RS02995, AK89_RS12030, AK89_RS11245, AK89_RS02245, AK89_RS02790, AK89_RS04500, AK89_RS05445, AK89_RS08475, AK89_RS08470, AK89_RS02505, AK89_RS04845, AK89_RS02240, AK89_RS08925, AK89_RS00045, AK89_RS01830, AK89_RS00100, AK89_RS09655, AK89_RS07495, AK89_RS11240, AK89_RS04840, AK89_RS02235